One subsystem of SRR9205770.asm1 (Gibbons-Lab/2021_microbiome_course_data), a genome-scale metabolic model of an organism or community that the file does not name: 95 reactions and 3 genes.
The model file names no subsystems; reactions are grouped by the subsystem or pathway that their identifiers have in BiGG, VMH, KEGG or MetaCyc, so a group may be only a fragment of its pathway.

- (R)-3-Hydroxyoctanoyl-[acyl-carrier protein] + CoA <=> Acyl carrier protein + (R)-Hydroxyoctanoyl-CoA in the cytosol. 3 Hydroxyacyl ACPCoA Transacylase, no gene assigned. MetaNetX MNXR94875.
- (R)-Hydroxyoctanoyl-CoA <=> H2O + Trans-Oct-2-enoyl-CoA in the cytosol. 3 hydroxyacyl Coa dehydratase   3R  3 hydroxyoctanoyl CoA, encoded by k141_85_304.
- (R)-Hydroxyoctanoyl-CoA + H2O => 3 hydroxyoctanoic acid + CoA + H+ in the cytosol. R hydroxy acyl CoA thioesterase  C80, no gene assigned.
- 3 hydroxyoctanoic acid + ATP + CoA => (R)-Hydroxyoctanoyl-CoA + AMP + Diphosphate in the cytosol. R 3 Hydroxyacid Acyl CoA Synthetase  C80, encoded by k141_74_12.
- 3-Oxooctanoyl-CoA + H+ + NADPH <=> (R)-Hydroxyoctanoyl-CoA + NADP+ in the cytosol. 3R  3 Hydroxyacyl CoANADP oxidoreductase (EC 1.1.1.36), encoded by k141_67_182. MetaNetX MNXR104024.
- ATP + (R)-3-Hydroxybutanoate + CoA => (R)-3-Hydroxybutyryl-CoA + AMP + Diphosphate in the cytosol. R 3 Hydroxyacid Acyl CoA Synthetase  C40, encoded by k141_74_12.
- 3-Oxodecanoyl-CoA + H+ + NADPH <=> (R)-Hydroxydecanoyl-CoA + NADP+ in the cytosol. 3R  3 Hydroxyacyl CoANADP oxidoreductase (EC 1.1.1.36), encoded by k141_67_182. MetaNetX MNXR104020.
- (R)-Hydroxydecanoyl-CoA <=> Trans-Dec-2-enoyl-CoA + H2O in the cytosol. 3 hydroxyacyl Coa dehydratase   3R  3 hydroxydecanoyl CoA, encoded by k141_85_304.
- (R)-Hydroxydecanoyl-CoA + H2O => 3 hydroxydecanoic acid + CoA + H+ in the cytosol. R hydroxy acyl CoA thioesterase  C100, no gene assigned.
- 3 hydroxydecanoic acid + ATP + CoA => (R)-Hydroxydecanoyl-CoA + AMP + Diphosphate in the cytosol. R 3 Hydroxyacid Acyl CoA Synthetase  C100, encoded by k141_74_12.
- 3 oxo 4Z decenoyl CoA + H+ + NADPH <=> 3 Hydroxy 4Z decenoyl CoA + NADP+ in the cytosol. 3R  3 Hydroxyacyl CoANADP oxidoreductase, encoded by k141_67_182.
- 3 Hydroxy 4Z decenoyl CoA <=> 2 trans 4 cis decadienoyl CoA + H2O in the cytosol. 3 hydroxyacyl Coa dehydratase   R  3 hydroxy  4Z  decenyl CoA, encoded by k141_85_304.
- 3 Hydroxy 4Z decenoyl CoA + H2O => 3 Hydroxy 4Z decenic acid + CoA + H+ in the cytosol. R hydroxy phenyl acyl CoA thioesterase  C101, no gene assigned.
- 3 Hydroxy 4Z decenic acid + ATP + CoA => 3 Hydroxy 4Z decenoyl CoA + AMP + Diphosphate in the cytosol. R 3 Hydroxyacid Acyl CoA Synthetase  C101, encoded by k141_74_12.
- 3-Oxododecanoyl-CoA + H+ + NADPH <=> (R)-3-Hydroxydodecanoyl-CoA + NADP+ in the cytosol. R  Hydroxyacyl CoANADP oxidoreductase, encoded by k141_67_182. Rhea 45848, 45849; MetaNetX MNXR104021.
- (R)-3-Hydroxydodecanoyl-CoA <=> Trans-Dodec-2-enoyl-CoA + H2O in the cytosol. 3 hydroxyacyl Coa dehydratase   3R  3 hydroxydodecanoyl CoA, encoded by k141_85_304.
- (R)-3-Hydroxydodecanoyl-CoA + H2O => 3 Hydroxydodecanoic acid + CoA + H+ in the cytosol. R hydroxy acyl CoA thioesterase  C120, no gene assigned.
- 3 Hydroxydodecanoic acid + ATP + CoA => (R)-3-Hydroxydodecanoyl-CoA + AMP + Diphosphate in the cytosol. R 3 Hydroxyacid Acyl CoA Synthetase  C120, encoded by k141_74_12.
- 3 oxo 5Z dodedecenyl CoA + H+ + NADPH <=> (R)-Hydroxydodecanoyl-5-en-CoA + NADP+ in the cytosol. R  Hydroxyacyl CoANADP oxidoreductase, encoded by k141_67_182.
- (R)-Hydroxydodecanoyl-5-en-CoA <=> Trans cis dodedeca 2 5 dienoyl CoA + H2O in the cytosol. 3 hydroxyacyl Coa dehydratase   3R  3 hydroxy  5Z  dodedecenyl CoA, encoded by k141_85_304.
- (R)-Hydroxydodecanoyl-5-en-CoA + H2O => 3 Hydroxydodecanoic 5 en acid + CoA + H+ in the cytosol. R hydroxy acyl CoA thioesterase  C121, no gene assigned.
- 3 Hydroxydodecanoic 5 en acid + ATP + CoA => (R)-Hydroxydodecanoyl-5-en-CoA + AMP + Diphosphate in the cytosol. R 3 Hydroxyacid Acyl CoA Synthetase  C121, encoded by k141_74_12.
- 3 oxo 6Z dodedecenyl CoA + H+ + NADPH <=> 3 hydroxy 6Z dodedecenyl CoA + NADP+ in the cytosol. R  Hydroxyacyl CoANADP oxidoreductase, encoded by k141_67_182.
- 3 hydroxy 6Z dodedecenyl CoA <=> Trans cis dodedec 2 6 dienoyl CoA + H2O in the cytosol. 3 hydroxyacyl Coa dehydratase   R  3 hydroxy  6Z  dodedecenyl CoA, encoded by k141_85_304.
- 3 hydroxy 6Z dodedecenyl CoA + H2O => 3 Hydroxydodecanoic 6 en acid + CoA + H+ in the cytosol. R hydroxy acyl CoA thioesterase  C121d6, no gene assigned.
- 3 Hydroxydodecanoic 6 en acid + ATP + CoA => 3 hydroxy 6Z dodedecenyl CoA + AMP + Diphosphate in the cytosol. R 3 Hydroxyacid Acyl CoA Synthetase  C121d6, encoded by k141_74_12.
- 3-Oxotetradecanoyl-CoA + H+ + NADPH <=> (R)-3-hydroxytetradecanoyl-coa + NADP+ in the cytosol. 3R  3 Hydroxyacyl CoANADP oxidoreductase (EC 1.1.1.36), encoded by k141_67_182. MetaNetX MNXR104022.
- (R)-3-hydroxytetradecanoyl-coa <=> H2O + Trans-Tetradec-2-enoyl-CoA in the cytosol. 3 hydroxyacyl Coa dehydratase   3R  3 hydroxytetradecanoyl CoA, encoded by k141_85_304.
- (R)-3-hydroxytetradecanoyl-coa + H2O => 3 Hydroxytetradecanoic acid + CoA + H+ in the cytosol. R hydroxy acyl CoA thioesterase  C140, no gene assigned.
- 3 Hydroxytetradecanoic acid + ATP + CoA => (R)-3-hydroxytetradecanoyl-coa + AMP + Diphosphate in the cytosol. R 3 Hydroxyacid Acyl CoA Synthetase  C140, encoded by k141_74_12.
- 3 oxo 5Z tetradecenyl CoA + H+ + NADPH <=> 3 hydroxy 5Z tetradecenyl CoA + NADP+ in the cytosol. R  Hydroxyacyl CoANADP oxidoreductase, encoded by k141_67_182.
- 3 hydroxy 5Z tetradecenyl CoA <=> H2O + Trans cis tetradeca 2 5 dienoyl CoA in the cytosol. 3 hydroxyacyl Coa dehydratase   3R  3 hydroxy  5Z  tetradecenyl CoA, encoded by k141_85_304.
- 3 hydroxy 5Z tetradecenyl CoA + H2O => 3 hydroxy 5Z tetradecenic acid + CoA + H+ in the cytosol. R hydroxy acyl CoA thioesterase  C141, no gene assigned.
- 3 hydroxy 5Z tetradecenic acid + ATP + CoA => 3 hydroxy 5Z tetradecenyl CoA + AMP + Diphosphate in the cytosol. R 3 Hydroxyacid Acyl CoA Synthetase  C141, encoded by k141_74_12.
- 3 oxo 7Z tetradecenyl CoA + H+ + NADPH <=> (R)-3-hydroxy-cis-myristol-7-eoyl-CoA + NADP+ in the cytosol. R  Hydroxyacyl CoANADP oxidoreductase, encoded by k141_67_182.
- (R)-3-hydroxy-cis-myristol-7-eoyl-CoA <=> H2O + Trans cis tetradeca 2 7 dienoyl CoA in the cytosol. 3 hydroxyacyl Coa dehydratase   3R  3 hydroxy  7Z  tetradecenyl CoA, encoded by k141_85_304.
- (R)-3-hydroxy-cis-myristol-7-eoyl-CoA + H2O => 3 hydroxy cis myristol 7 en + CoA + H+ in the cytosol. R hydroxy acyl CoA thioesterase  C141, no gene assigned.
- 3 hydroxy cis myristol 7 en + ATP + CoA => (R)-3-hydroxy-cis-myristol-7-eoyl-CoA + AMP + Diphosphate in the cytosol. R 3 Hydroxyacid Acyl CoA Synthetase  C141, encoded by k141_74_12.
- 3 oxo 5Z 8Z tetradec dienyl CoA + H+ + NADPH <=> 3 hydroxy 5Z 8Z tetradecedienyl CoA + NADP+ in the cytosol. R  Hydroxyacyl CoANADP oxidoreductase, encoded by k141_67_182.
- 3 hydroxy 5Z 8Z tetradecedienyl CoA <=> H2O + Trans cis cis tetradec 2 5 8 trienoyl CoA in the cytosol. 3 hydroxyacyl Coa dehydratase   3R  3 hydroxy 5Z 8Z  tetradecedienyl CoA, encoded by k141_85_304.
- 3 hydroxy 5Z 8Z tetradecedienyl CoA + H2O => 3 hydroxy 5Z 8Z tetradecedienic acid + CoA + H+ in the cytosol. R hydroxy acyl CoA thioesterase  C142, no gene assigned.
- 3 hydroxy 5Z 8Z tetradecedienic acid + ATP + CoA => 3 hydroxy 5Z 8Z tetradecedienyl CoA + AMP + Diphosphate in the cytosol. R 3 Hydroxyacid Acyl CoA Synthetase  C142, encoded by k141_74_12.
- 3-Oxohexanoyl-CoA + H+ + NADPH <=> (R)-Hydroxyhexanoyl-CoA + NADP+ in the cytosol. 3R  3 Hydroxyacyl CoANADP oxidoreductase (EC 1.1.1.36), encoded by k141_67_182. MetaNetX MNXR104023.
- (R)-Hydroxyhexanoyl-CoA <=> H2O + Trans-Hex-2-enoyl-CoA in the cytosol. 3 hydroxyacyl Coa dehydratase   3R  3 hydroxyhexanoyl CoA, encoded by k141_85_304.
- (R)-Hydroxyhexanoyl-CoA + H2O => 3 hydroxyhexanoic acid + CoA + H+ in the cytosol. R hydroxy acyl CoA thioesterase  C60, no gene assigned.
- 3 hydroxyhexanoic acid + ATP + CoA => (R)-Hydroxyhexanoyl-CoA + AMP + Diphosphate in the cytosol. R 3 Hydroxyacid Acyl CoA Synthetase  C60, encoded by k141_74_12.
- 3 oxoheptanoyl CoA + H+ + NADPH <=> 3 Hydroxyheptanoyl CoA + NADP+ in the cytosol. 3R  3 Hydroxyacyl CoANADP oxidoreductase, encoded by k141_67_182.
- 3 Hydroxyheptanoyl CoA <=> H2O + Hep 2 enoyl CoA in the cytosol. 3 hydroxyacyl Coa dehydratase   3R  3 hydroxyheptanoyl CoA, encoded by k141_85_304.
- 3 Hydroxyheptanoyl CoA + H2O => 3 hydroxyheptanoic acid + CoA + H+ in the cytosol. R hydroxy acyl CoA thioesterase  C70, no gene assigned.
- 3 hydroxyheptanoic acid + ATP + CoA => 3 Hydroxyheptanoyl CoA + AMP + Diphosphate in the cytosol. R 3 Hydroxyacid Acyl CoA Synthetase  C70, encoded by k141_74_12.
- 3 Oxononanoyl CoA + H+ + NADPH <=> 3 Hydroxynonanoyl CoA + NADP+ in the cytosol. 3R  3 Hydroxyacyl CoANADP oxidoreductase, encoded by k141_67_182.
- 3 Hydroxynonanoyl CoA <=> H2O + Nona 2 enoyl CoA in the cytosol. 3 hydroxyacyl Coa dehydratase   3R  3 hydroxynonanoyl CoA, encoded by k141_85_304.
- 3 Hydroxynonanoyl CoA + H2O => 3 hydroxynonanoic acid + CoA + H+ in the cytosol. R hydroxy acyl CoA thioesterase  C90, no gene assigned.
- 3 hydroxynonanoic acid + ATP + CoA => 3 Hydroxynonanoyl CoA + AMP + Diphosphate in the cytosol. R 3 Hydroxyacid Acyl CoA Synthetase  C90, encoded by k141_74_12.
- 3 Oxophenyldecanoyl CoA + H+ + NADPH <=> 3 Hydroxyphenyldecanoyl CoA + NADP+ in the cytosol. R  Hydroxyacyl CoANADP oxidoreductase, encoded by k141_67_182.
- 3 Hydroxyphenyldecanoyl CoA <=> H2O + Phenyl deca 2 enoyl CoA in the cytosol. 3 hydroxyacyl Coa dehydratase   3R  3 hydroxyphenyldecanoyl CoA, encoded by k141_85_304.
- 3 Hydroxyphenyldecanoyl CoA + H2O => 3 Hydroxy 10 phenyldecanoic acid + CoA + H+ in the cytosol. R hydroxy phenyl acyl CoA thioesterase  Phenyl C100, no gene assigned.
- 3 Hydroxy 10 phenyldecanoic acid + ATP + CoA => 3 Hydroxyphenyldecanoyl CoA + AMP + Diphosphate in the cytosol. R 3 Hydroxyacid Acyl CoA Synthetase  Phenyl C100, encoded by k141_74_12.
- 3 Oxophenylbutanoyl CoA + H+ + NADPH <=> 3 Hydroxyphenylbutanoyl CoA + NADP+ in the cytosol. R  Hydroxyacyl CoANADP oxidoreductase, encoded by k141_67_182.
- 3 Hydroxyphenylbutanoyl CoA <=> H2O + 4 Phenyl but 2 enoyl CoA in the cytosol. 3 hydroxyacyl Coa dehydratase   3R  3 hydroxyphenylbutanoyl CoA, encoded by k141_85_304.
- 3 Hydroxyphenylbutanoyl CoA + H2O => 3 Hydroxyphenylbutanoic acid + CoA + H+ in the cytosol. R hydroxy phenyl acyl CoA thioesterase  Phenyl C40, no gene assigned.
- 3 Hydroxyphenylbutanoic acid + ATP + CoA => 3 Hydroxyphenylbutanoyl CoA + AMP + Diphosphate in the cytosol. R 3 Hydroxyacid Acyl CoA Synthetase  Phenyl C40, encoded by k141_74_12.
- 3 Oxophenylpentanoyl CoA + H+ + NADPH <=> 3 Hydroxyphenylpentanoyl CoA + NADP+ in the cytosol. R  Hydroxyacyl CoANADP oxidoreductase, encoded by k141_67_182.
- 3 Hydroxyphenylpentanoyl CoA <=> H2O + Phenyl pent 2 enoyl CoA in the cytosol. 3 hydroxyacyl Coa dehydratase   3R  3 hydroxyphenylpentanoyl CoA, encoded by k141_85_304.
- 3 Hydroxyphenylpentanoyl CoA + H2O => 3 Hydroxy 5 phenylpentanoic acic + CoA + H+ in the cytosol. R hydroxy phenyl acyl CoA thioesterase  Phenyl C50, no gene assigned.
- 3 Hydroxy 5 phenylpentanoic acic + ATP + CoA => 3 Hydroxyphenylpentanoyl CoA + AMP + Diphosphate in the cytosol. R 3 Hydroxyacid Acyl CoA Synthetase  Phenyl C50, encoded by k141_74_12.
- 3 Oxophenylhexanoyl CoA + H+ + NADPH <=> 3 Hydroxyphenylhexanoyl CoA + NADP+ in the cytosol. R  Hydroxyacyl CoANADP oxidoreductase, encoded by k141_67_182.
- 3 Hydroxyphenylhexanoyl CoA <=> H2O + Phenyl hexa 2 enoyl CoA in the cytosol. 3 hydroxyacyl Coa dehydratase   3R  3 hydroxyphenylhexanoyl CoA, encoded by k141_85_304.
- 3 Hydroxyphenylhexanoyl CoA + H2O => 3 Hydroxy 6 phenylhexanoic acid + CoA + H+ in the cytosol. R hydroxy phenyl acyl CoA thioesterase  Phenyl C60, no gene assigned.
- 3 Hydroxy 6 phenylhexanoic acid + ATP + CoA => 3 Hydroxyphenylhexanoyl CoA + AMP + Diphosphate in the cytosol. R 3 Hydroxyacid Acyl CoA Synthetase  Phenyl C60, encoded by k141_74_12.
- 3 Oxophenylheptanoyl CoA + H+ + NADPH <=> 3 Hydroxyphenylheptanoyl CoA + NADP+ in the cytosol. R  Hydroxyacyl CoANADP oxidoreductase, encoded by k141_67_182.
- 3 Hydroxyphenylheptanoyl CoA <=> H2O + Phenyl hepta 2 enoyl CoA in the cytosol. 3 hydroxyacyl Coa dehydratase   3R  3 hydroxyphenylheptanoyl CoA, encoded by k141_85_304.
- 3 Hydroxyphenylheptanoyl CoA + H2O => 3 Hydroxy 7 phenylheptanoic acid + CoA + H+ in the cytosol. R hydroxy phenyl acyl CoA thioesterase  Phenyl C70, no gene assigned.
- 3 Hydroxy 7 phenylheptanoic acid + ATP + CoA => 3 Hydroxyphenylheptanoyl CoA + AMP + Diphosphate in the cytosol. R 3 Hydroxyacid Acyl CoA Synthetase  Phenyl C70, encoded by k141_74_12.
- 3 Oxophenyloctanoyl CoA + H+ + NADPH <=> 3 Hydroxyphenyloctanoyl CoA + NADP+ in the cytosol. R  Hydroxyacyl CoANADP oxidoreductase, encoded by k141_67_182.
- 3 Hydroxyphenyloctanoyl CoA <=> H2O + Phenyl octa 2 enoyl CoA in the cytosol. 3 hydroxyacyl Coa dehydratase   3R  3 hydroxyphenyloctanoyl CoA, encoded by k141_85_304.
- 3 Hydroxyphenyloctanoyl CoA + H2O => 3 Hydroxy 8 phenyloctanoic acid + CoA + H+ in the cytosol. R hydroxy phenyl acyl CoA thioesterase  Phenyl C80, no gene assigned.
- 3 Hydroxy 8 phenyloctanoic acid + ATP + CoA => 3 Hydroxyphenyloctanoyl CoA + AMP + Diphosphate in the cytosol. R 3 Hydroxyacid Acyl CoA Synthetase  Phenyl C80, encoded by k141_74_12.
- 3 Oxophenylnonanoyl CoA + H+ + NADPH <=> 3 Hydroxyphenylnonanoyl CoA + NADP+ in the cytosol. R  Hydroxyacyl CoANADP oxidoreductase, encoded by k141_67_182.
- 3 Hydroxyphenylnonanoyl CoA <=> H2O + Phenyl nona 2 enoyl CoA in the cytosol. 3 hydroxyacyl Coa dehydratase   3R  3 hydroxyphenylnonanoyl CoA, encoded by k141_85_304.
- 3 Hydroxyphenylnonanoyl CoA + H2O => 3 Hydroxy 9 phenylnonanoic acid + CoA + H+ in the cytosol. R hydroxy phenyl acyl CoA thioesterase  Phenyl C90, no gene assigned.
- 3 Hydroxy 9 phenylnonanoic acid + ATP + CoA => 3 Hydroxyphenylnonanoyl CoA + AMP + Diphosphate in the cytosol. R 3 Hydroxyacid Acyl CoA Synthetase  Phenyl C90, encoded by k141_74_12.
- 3 Oxo 6 acetylthiohexanoyl CoA + H+ + NADPH <=> 3 Hydroxy 6 acetylthiohexanoyl CoA + NADP+ in the cytosol. R  Hydroxyacyl CoANADP oxidoreductase, encoded by k141_67_182.
- 3 Hydroxy 6 acetylthiohexanoyl CoA <=> 6 acetylthiohex 2 enoyl CoA + H2O in the cytosol. 3 hydroxyacyl Coa dehydratase   3R  3 hydroxy 6 acetylthiohexanoyl CoA, encoded by k141_85_304.
- 3 Hydroxy 6 acetylthiohexanoyl CoA + H2O => 3 Hydroxy 6acetylthiohexanoic acid + CoA + H+ in the cytosol. R hydroxy acetylthio acyl CoA thioesterase  Acetylthio C60, no gene assigned.
- 3 Hydroxy 6acetylthiohexanoic acid + ATP + CoA => 3 Hydroxy 6 acetylthiohexanoyl CoA + AMP + Diphosphate in the cytosol. R 3 Hydroxyacid Acyl CoA Synthetase  Acetylthio C60, encoded by k141_74_12.
- 3 Hydroxyhexadecanoic acid + ATP + CoA => 3 Hydroxyhexadecanoyl CoA + AMP + Diphosphate in the cytosol. R 3 Hydroxyacid Acyl CoA Synthetase  C160, encoded by k141_74_12.
- 3 Hydroxyhexadecanoyl CoA <=> H2O + Trans-Hexadec-2-enoyl-CoA in the cytosol. 3 hydroxyacyl Coa dehydratase   3R  3 hydroxyhexadecanoyl CoA, encoded by k141_85_304.
- 3 Hydroxyhexadecanoyl CoA + H2O => 3 Hydroxyhexadecanoic acid + CoA + H+ in the cytosol. R hydroxy acyl CoA thioesterase  C160, no gene assigned.
- 3 Hydroxypentanoic acid + ATP + CoA => 3 Hydroxpypentoyl CoA + AMP + Diphosphate in the cytosol. R 3 Hydroxyacid Acyl CoA Synthetase  C50, encoded by k141_74_12.
- 3 Hydroxpypentoyl CoA <=> H2O + Pent-2-enoyl-CoA in the cytosol. 3 hydroxyacyl Coa dehydratase   3R  3 hydroxypentanoyl CoA, encoded by k141_85_304.
- 3 Hydroxpypentoyl CoA + H2O => 3 Hydroxypentanoic acid + CoA + H+ in the cytosol. R hydroxy acyl CoA thioesterase  C50, no gene assigned.
- 3 Hydroxy 4 acetylthiobutanoic acid + ATP + CoA => 3 Hydroxy 4 acetylthiobutanyl CoA + AMP + Diphosphate in the cytosol. R 3 Hydroxyacid Acyl CoA Synthetase  Acetylthio C40, encoded by k141_74_12.
- 3 Hydroxy 4 acetylthiobutanyl CoA <=> 4 acetylthiobut 2 enoyl CoA + H2O in the cytosol. 3 hydroxyacyl Coa dehydratase   3R  3 hydroxy 4 acetylthiobutanoyl CoA, encoded by k141_85_304.
- 3 Hydroxy 4 acetylthiobutanyl CoA + H2O => 3 Hydroxy 4 acetylthiobutanoic acid + CoA + H+ in the cytosol. R hydroxy acetylthio acyl CoA thioesterase  Acetylthio C40, no gene assigned.

Subsystem: PHAs Metabolism